De Novo Triacylglycerol Biosynthesis TG(20:0/20:0/20:5(5Z,8Z,11Z,14Z,17Z)) (SMP0067441, PW068451)

Organism: Mus musculus
Category: Metabolic
Propagated by homology from PW019847

Reactions:
1. NADH + Dihydroxyacetone phosphate + Hydrogen Ion => NAD + Glycerol 3-phosphate; catalyst: Glycerol-3-phosphate dehydrogenase [NAD(+)], cytoplasmic (Gpd1)
2. Eicosanoyl-CoA + Glycerol 3-phosphate => Coenzyme A + LPA(20:0/0:0); catalyst: Glycerol-3-phosphate acyltransferase 1, mitochondrial (Gpam)
3. Transport: LPA(20:0/0:0) [Mitochondrial Outer Membrane] => LPA(20:0/0:0) [Endoplasmic Reticulum Membrane]
4. Eicosanoyl-CoA + LPA(20:0/0:0) => Coenzyme A + PA(20:0/20:0); catalyst: 1-acyl-sn-glycerol-3-phosphate acyltransferase beta (Agpat2)
5. Water + PA(20:0/20:0) => DG(20:0/20:0/0:0) + Phosphate; catalyst: Phosphatidate phosphatase LPIN1 (Lpin1)
6. Eicosapentaenoyl-CoA + DG(20:0/20:0/0:0) => Coenzyme A + TG(20:0/20:0/20:5(5Z,8Z,11Z,14Z,17Z)); catalyst: Diacylglycerol O-acyltransferase 1 (Dgat1)

Linked pathways:
Glycolysis via Dihydroxyacetone phosphate

Proteins:
Diacylglycerol O-acyltransferase 1 (Dgat1, Q9Z2A7); Glycerol-3-phosphate acyltransferase 1, mitochondrial (Gpam, Q61586); Phosphatidate phosphatase LPIN1 (Lpin1, Q91ZP3); 1-acyl-sn-glycerol-3-phosphate acyltransferase beta (Agpat2, Q8K3K7); Glycerol-3-phosphate dehydrogenase [NAD(+)], cytoplasmic (Gpd1, P13707)

Metabolites:
Coenzyme A; DG(20:0/20:0/0:0); Dihydroxyacetone phosphate; Eicosanoyl-CoA; Eicosapentaenoyl-CoA; Glycerol 3-phosphate; Hydrogen Ion; LPA(20:0/0:0); NAD; NADH; PA(20:0/20:0); Phosphate; TG(20:0/20:0/20:5(5Z,8Z,11Z,14Z,17Z)); Water

Summary:
A triglyceride (TG, triacylglycerol, TAG, or triacylglyceride) is an ester derived from glycerol and three fatty acids. Triglycerides are the main constituents of body fat in humans and other animals, as well as vegetable fat. They are also present in the blood to enable the bidirectional transference of adipose fat and blood glucose from the liver, and are a major component of human skin oils (Wikipedia). De novo biosynthesis of triglycerides is also known as the phosphatidic acid pathway, and it is mainly associated with the liver and adipose tissue. All membrane-localized enzymes are coloured dark green in the image. First, dihydroxyacetone phosphate (or glycerone phosphate) from glycolysis is used by the cytosolic enzyme glycerol-3-phosphate dehydrogenase [NAD(+)] to synthesize sn-glycerol 3-phosphate. Second, the mitochondrial outer membrane enzyme glycerol-3-phosphate acyltransferase esterifies an acyl-group to the sn-1 position of sn-glycerol 3-phosphate to form 1-acyl-sn-glycerol 3-phosphate (lysophosphatidic acid or LPA). The next three steps are localized to the endoplasmic reticulum membrane. The enzyme 1-acyl-sn-glycerol-3-phosphate acyltransferase converts LPA into phosphatidic acid (1,2-diacyl-sn-glycerol 3-phosphate) by esterifying an acyl-group to the sn-2 position of the glycerol backbone. Next, magnesium-dependent phosphatidate phosphatase catalyzes the conversion of phosphatidic acid into diacylglycerol. Last, the enzyme diacylglycerol O-acyltransferase synthesizes triacylglycerol from diacylglycerol and a fatty acyl-CoA.

References:
PMID 8944226